Riboflavin metabolism in Porphyromonas gingivalis 381
Subsystem of 1403335.5 (emmamglass/PATHGENN), a genome-scale metabolic model of Porphyromonas gingivalis 381. It holds 9 reactions and 7 genes.
The model file names no subsystems; reactions are grouped by the subsystem or pathway that their identifiers have in BiGG, VMH, KEGG or MetaCyc, so a group may be only a fragment of its pathway.
The model names genes by KEGG entries, such as pgn:PGN_0267. These are probably homologs, not this organism's own genes.

1. 5-Amino-6-(5-Phosphoribitylamino)Uracil:Nadp+ 1'-Oxidoreductase, EC 1.1.1.193
   5-Amino-6--5-phosphoribitylaminouracil + NADP <=> NADPH + H+ + 5-Amino-6--5-phosphoribosylaminouracil  (cytosol)
   Genes: pgn:PGN_0267

2. 3,4-Dihydroxy-2-butanone 4-phosphate synthase, EC 4.1.99.12
   D-Ribulose5-phosphate => 3-4-dihydroxy-2-butanone4-phosphate + Formate + H+  (cytosol)
   Genes: pgt:PGTDC60_1724

3. 5-amino-6-(D-ribitylamino)uracil butanedionetransferase, EC 2.5.1.78
   4--1-D-Ribitylamino-5-aminouracil + 3-4-dihydroxy-2-butanone4-phosphate => 2 H2O + Phosphate + H+ + 6-7-Dimethyl-8--1-D-ribityllumazine  (cytosol)
   Genes: pgn:PGN_0901

4. 6,7-Dimethyl-8-(1-D-ribityl)lumazine:6,7-dimethyl-8-(1-D-ribityl), EC 2.5.1.9
   2 6-7-Dimethyl-8--1-D-ribityllumazine + H+ => Riboflavin + 4--1-D-Ribitylamino-5-aminouracil  (cytosol)
   Genes: pgn:PGN_0764

5. ATP:riboflavin 5'-phosphotransferase, EC 2.7.1.26
   Riboflavin + ATP <=> FMN + ADP  (cytosol)
   Genes: pgn:PGN_0992 or sbr:SY1_23010

6. ATP:FMN adenylyltransferase, EC 2.7.7.2
   ATP + FMN => PPi + FAD  (cytosol)
   Genes: pgn:PGN_0992 or sbr:SY1_23010

7. GTP 7,8-8,9-dihydrolase (diphosphate-forming), EC 3.5.4.25
   3 H2O + GTP => PPi + Formate + 3 H+ + 2,5-Diamino-6-(5'-phosphoribosylamino)-4-pyrimidineone  (cytosol)
   Genes: pgt:PGTDC60_1724

8. 2,5-Diamino-6-hydroxy-4-(5-phosphoribosylamino)-pyrimidine 2-aminohydrolase, EC 3.5.4.26
   2,5-Diamino-6-(5'-phosphoribosylamino)-4-pyrimidineone + H2O + H+ => 5-Amino-6--5-phosphoribosylaminouracil + NH3  (cytosol)
   Genes: pgn:PGN_0267

9. 5-amino-6-(5-phosphoribitylamino)uracil phosphatase, EC 3.1.3.-, 3.1.3.104
   H2O + 5-Amino-6--5-phosphoribitylaminouracil => 4--1-D-Ribitylamino-5-aminouracil + Phosphate  (cytosol)
   Genes: pgn:PGN_0757